Drug metabolism in Pseudomonas aeruginosa 19BR
Subsystem of AGORA2 Pseudomonas aeruginosa 19BR, a genome-scale metabolic model of Pseudomonas aeruginosa 19BR, version 2.01. It holds 6 reactions and 2 genes.
Reactions are grouped by the subsystem they have in other AGORA2 strains.

1. Dihydrouracil Dehydrogenase (NADP) (5,6-dihydro-fluorouracil)
   5,6-Dihydro-5-fluorouracil + NADP+ ⇌ 5-Fluorouracil + H+ + NADPH  (cytoplasm)
   Genes: 1051003.3.459_36.peg

2. Glycerone Phosphate Phosphohydrolase (Fostamatinib), periplasmatic
   O2 [periplasm] + R788 (Fostamatinib) [periplasm] → CO2 [periplasm] + H+ [cytoplasm] + phosphate [cytoplasm] + R406 [periplasm]

3. Cytochrome Cbb3 oxidase (Ubiquinol), periplasmatic
   4 H+ [cytoplasm] + 0.5 O2 [cytoplasm] + Ubiquinol-8 [cytoplasm] → H2O [cytoplasm] + 4 H+ [periplasm] + Ubiquinone-8 [cytoplasm]

4. Cytosine Deaminase (5-Fluorocytosine)
   5-Fluorocytosine + H2O + H+ → 5-Fluorouracil + Ammonium  (cytoplasm)
   Genes: 1051003.3.457.peg

5. H+/K+ Gastric/Non-Gastric P-ATPase And ABC ATPase, periplasmatic, EC 3.6.3.10, 3.6.3.12
   ATP [cytoplasm] + H2O [cytoplasm] + potassium [periplasm] → ADP [cytoplasm] + H+ [periplasm] + potassium [cytoplasm] + phosphate [cytoplasm]

6. NAD(P) transhydrogenase, periplasmatic, EC 1.6.1.1
   2 H+ [periplasm] + NADH [cytoplasm] + NADP+ [cytoplasm] → 2 H+ [cytoplasm] + NAD+ [cytoplasm] + NADPH [cytoplasm]